Vitamin B2 metabolism in Lactobacillus plantarum JDM1
Subsystem of AGORA2 Lactobacillus plantarum JDM1, a genome-scale metabolic model of Lactobacillus plantarum JDM1, version 2.01. It holds 13 reactions and 12 genes.
Reactions are grouped by the subsystem they have in other AGORA2 strains.

1. 3,4-Dihydroxy-2-butanone-4-phosphate synthase, EC 4.1.99.12
   D-ribulose 5-phosphate(2-) -> 3,4-dihydroxy-2-butanone 4-phosphate + Formate + H+  (cytoplasm)
   Genes: 644042.3.1200_6.peg

2. riboflavin synthase, EC 2.5.1.9
   4-(1-D-Ribitylamino)-5-aminouracil + 3,4-dihydroxy-2-butanone 4-phosphate -> 6,7-Dimethyl-8-(1-D-ribityl)lumazine + 2 H2O + phosphate  (cytoplasm)
   Genes: 644042.3.1201_8.peg

3. riboflavin synthase, EC 2.5.1.9
   2 6,7-Dimethyl-8-(1-D-ribityl)lumazine -> 4-(1-D-Ribitylamino)-5-aminouracil + Riboflavin  (cytoplasm)
   Genes: 644042.3.1199_10.peg

4. Riboflavin Kinase, EC 2.7.1.26
   ATP + Riboflavin -> ADP + FMN + H+  (cytoplasm)
   Genes: 644042.3."1700_17_19.peg or 644042.3.708_17_19".peg

5. FMN Adenylyltransferase, EC 2.7.7.2
   ATP + FMN + H+ -> FAD + Diphosphate  (cytoplasm)
   Genes: 644042.3."1700_17_19.peg or 644042.3.708_17_19".peg

6. FMN reductase, EC 1.5.1.29
   FMN + H+ + NADPH -> Reduced FMN + NADP+  (cytoplasm)
   Genes: 644042.15.peg.704

7. diaminohydroxyphosphoribosylaminopryrimidine deaminase (25drapp), EC 3.5.4.26
   2,5-Diamino-6-(ribosylamino)-4-(3H)-pyrimidinone 5-phosphate + H2O + H+ -> 5-Amino-6-(5-phosphoribosylamino)uracil + Ammonium  (cytoplasm)
   Genes: 644042.3.1198_2_5.peg

8. 5-amino-6-(5-phosphoribosylamino)uracil reductase, EC 1.1.1.193
   5-Amino-6-(5-phosphoribosylamino)uracil + H+ + NADPH -> 5-Amino-6-(5-phosphoribitylamino)uracil + NADP+  (cytoplasm)
   Genes: 644042.3.1198_2_5.peg

9. pyrimidine phosphatase, EC 3.1.3.-
   5-Amino-6-(5-phosphoribitylamino)uracil + H2O -> 4-(1-D-Ribitylamino)-5-aminouracil + phosphate  (cytoplasm)

10. Ferroxidase, EC 1.16.3.1
   4 Fe2+ + 4 H+ + O2 -> 4 Fe3+ + 2 H2O  (cytoplasm)
   Genes: 644042.15.peg.2589 or 644042.15.peg.2839

11. GTP cyclohydrolase II, EC 3.5.4.25
   GTP + 3 H2O -> 2,5-Diamino-6-hydroxy-4-(5-phosphoribosylamino)-pyrimidine + Formate + 2 H+ + Diphosphate  (cytoplasm)
   Genes: 644042.3.1200_6.peg

12. diaminohydroxyphosphoribosylaminopyrimidine deaminase, EC 3.5.4.26
   2,5-Diamino-6-hydroxy-4-(5-phosphoribosylamino)-pyrimidine + H2O + H+ -> 5-Amino-6-(5-phosphoribosylamino)uracil + Ammonium  (cytoplasm)
   Genes: 644042.15.peg.1227 and 644042.15.peg.1227

13. GTP diphosphokinase, EC 2.7.6.5
   ATP + GTP -> AMP + Guanosine 3-diphosphate 5-triphosphate + H+  (cytoplasm)
   Genes: 644042.15.peg.1718 or 644042.15.peg.1907